One subsystem of Model Exported from COBRA Toolbox (emilpaulitz/PCM), a genome-scale metabolic model of an organism or community that the file does not name: 4 reactions and 2 genes.

- Adenosine 5-triphosphate + Homoserine + 0.216762 prot_G00649 -> Adenosine 5-diphosphate + H+, proton + O-Phosphohomoserine in the chloroplast. H-Ser kinase (EC 2.7.1.39), encoded by ATBla_1_2G17480.
- 5-Methyltetrahydropteroyltri-L-glutamate + Homocysteine + 35.1426 prot_G01433 -> L-Methionine + Tetrahydropteroyltri-L-glutamate in the chloroplast. 5-Methyltetrahydropteroyltri-L-glutamate:L-homocysteine S-methyltransferase (EC 2.1.1.14), encoded by ATBla_1_5G28580.
- Dehydroalanine + 0.44804 prot_standard -> 2-Iminopropanoate in the chloroplast. R11100 (EC 4.1.99.1, 4.1.99.2, 4.3.1.17, 4.3.3.8), no gene assigned. Evidence and GPR from Uniprot or BRENDA
- H2O, water + 2-Iminopropanoate + 0.44804 prot_standard -> Pyruvate + Ammonia in the chloroplast. 2-iminopropanoate aminohydrolase (EC 3.5.99.10, 4.1.99.1, 4.1.99.2, 4.3.1.17), no gene assigned. Evidence and GPR from Uniprot or BRENDA

Subsystem: MetaCyc:L-methionine biosynthesis II